Cardiolipin Biosynthesis CL(i-13:0/a-15:0/i-13:0/a-21:0) (SMP0055716, PW056633)

Organism: Homo sapiens
Category: Disease

Summary
Cardiolipin (CL) is an important component of the inner mitochondrial membrane where it constitutes about 20% of the total lipid composition. It is essential for the optimal function of numerous enzymes that are involved in mitochondrial energy metabolism. (Wikipedia) Cardiolipin biosynthesis occurs mainly in the mitochondria, but there also exists an alternative synthesis route for CDP-diacylglycerol that takes place in the endoplasmic reticulum. This second route may supplement this pathway. All membrane-localized enzymes are coloured dark green in the image. First, dihydroxyacetone phosphate (or glycerone phosphate) from glycolysis is used by the cytosolic enzyme glycerol-3-phosphate dehydrogenase [NAD(+)] to synthesize sn-glycerol 3-phosphate. Second, the mitochondrial outer membrane enzyme glycerol-3-phosphate acyltransferase esterifies an acyl-group to the sn-1 position of sn-glycerol 3-phosphate to form 1-acyl-sn-glycerol 3-phosphate (lysophosphatidic acid or LPA). Third, the enzyme 1-acyl-sn-glycerol-3-phosphate acyltransferase converts LPA into phosphatidic acid (PA or 1,2-diacyl-sn-glycerol 3-phosphate) by esterifying an acyl-group to the sn-2 position of the glycerol backbone. PA is then transferred to the inner mitochondrial membrane to continue cardiolipin synthesis. Fourth, magnesium-dependent phosphatidate cytidylyltransferase catalyzes the conversion of PA into CDP-diacylglycerol. Fifth, CDP-diacylglycerol--glycerol-3-phosphate 3-phosphatidyltransferase synthesizes phosphatidylglycerophosphate (PGP). Sixth, phosphatidylglycerophosphatase and protein-tyrosine phosphatase dephosphorylates PGP to form phosphatidylglycerol (PG). Last, cardiolipin synthase catalyzes the synthesis of cardiolipin by transferring a phosphatidyl group from a second CDP-diacylglycerol to PG. It requires a divalent metal cation cofactor. Newly synthesized cardiolipins undergo remodeling, a process carried out by the enzyme tafazzin. A mutated tafazzin gene disrupts this post-synthetic remodeling and causes Barth syndrome (BTHS), an X-linked human disease (PMID: 16973164). BTHS patients seem to lack acyl specificity and consequently, many potential cardiolipin species can exist (PMID: 16226238).

Proteins
Phosphatidate cytidylyltransferase 2 (CDS2, O95674); Cardiolipin synthase (CRLS1, Q9UJA2); CDP-diacylglycerol--glycerol-3-phosphate 3-phosphatidyltransferase, mitochondrial (PGS1, Q32NB8); Glycerol-3-phosphate acyltransferase 1, mitochondrial (GPAM, Q9HCL2); Glycerol-3-phosphate dehydrogenase [NAD(+)], cytoplasmic (GPD1, P21695); Phosphatidylglycerophosphatase and protein-tyrosine phosphatase 1 (PTPMT1, Q8WUK0); 1-acyl-sn-glycerol-3-phosphate acyltransferase epsilon (AGPAT5, Q9NUQ2)

Metabolites
Anteisopentadecanoyl-CoA; CDP-DG(i-13:0/a-15:0); CDP-DG(i-13:0/a-21:0); CL(i-13:0/a-15:0/i-13:0/a-21:0); Coenzyme A; Cytidine monophosphate; Cytidine triphosphate; Dihydroxyacetone phosphate; Glycerol 3-phosphate; Hydrogen Ion; Isotridecanoyl-CoA; LPA(i-13:0/0:0); NAD; NADH; PA(i-13:0/a-15:0); PG(i-13:0/a-15:0); PGP(i-13:0/a-15:0); Phosphate; Pyrophosphate; Water

Steps
1. NADH + Dihydroxyacetone phosphate + Hydrogen Ion => NAD + Glycerol 3-phosphate; catalyst: Glycerol-3-phosphate dehydrogenase [NAD(+)], cytoplasmic (GPD1)
2. Isotridecanoyl-CoA + Glycerol 3-phosphate => Coenzyme A + LPA(i-13:0/0:0); catalyst: Glycerol-3-phosphate acyltransferase 1, mitochondrial (GPAM)
3. LPA(i-13:0/0:0) + Anteisopentadecanoyl-CoA => Coenzyme A + PA(i-13:0/a-15:0); catalyst: 1-acyl-sn-glycerol-3-phosphate acyltransferase epsilon (AGPAT5)
4. Cytidine triphosphate + PA(i-13:0/a-15:0) => CDP-DG(i-13:0/a-15:0) + Pyrophosphate; catalyst: Phosphatidate cytidylyltransferase 2 (CDS2); EC 2.7.7.41
5. CDP-DG(i-13:0/a-15:0) + Glycerol 3-phosphate => PGP(i-13:0/a-15:0) + Cytidine monophosphate; catalyst: CDP-diacylglycerol--glycerol-3-phosphate 3-phosphatidyltransferase, mitochondrial (PGS1); EC 2.7.8.5
6. PGP(i-13:0/a-15:0) + Water => PG(i-13:0/a-15:0) + Phosphate; catalyst: Phosphatidylglycerophosphatase and protein-tyrosine phosphatase 1 (PTPMT1)
7. PG(i-13:0/a-15:0) + CDP-DG(i-13:0/a-21:0) => Cytidine monophosphate + CL(i-13:0/a-15:0/i-13:0/a-21:0); catalyst: Cardiolipin synthase (CRLS1)

Linked pathways
Glycolysis via Dihydroxyacetone phosphate

References
PMID 16678169, PMID 21173190, PMID 22409430, PMID 18238778, PMID 16460752, PMID 24549054, PMID 7772607, PMID 14702039, PMID 17974005